AGORA2 Klebsiella pneumoniae subsp pneumoniae KPNIH23: Exchange and demand reactions
Organism: Klebsiella pneumoniae subsp pneumoniae KPNIH23
2 reactions.

Boundary reactions, cytoplasm, leaves the system: N-Methyl-2-oxoglutaramate.

Boundary reactions, extracellular, both ways: mucolactone.